Propanoate metabolism in Agrobacterium fabrum str. C58
Subsystem of Agrobacterium_tumefaciens_str._C58_SEED_model (yw595/SEED), a genome-scale metabolic model of Agrobacterium fabrum str. C58. It holds 4 reactions and 2 genes.
The model file names no subsystems; reactions are grouped by the subsystem or pathway that their identifiers have in BiGG, VMH, KEGG or MetaCyc, so a group may be only a fragment of its pathway.

reaction | equation | compartment | EC | gene rule | PMID
rxn00986: Propanoate:CoA ligase (AMP-forming) | PPi + Propionyladenylate => ATP + H+ + Propionate | cytosol | 6.2.1.1 | peg.2755 | -
rxn00669: Propanoate:CoA ligase (ADP-forming) | ATP + CoA + Propionate <=> ADP + Phosphate + Propionyl-CoA | cytosol | 6.2.1.13 | peg.2755 | -
rxn00748: Glycerone-phosphate phospho-lyase | Glycerone-phosphate => Phosphate + H+ + 2-Oxopropanal | cytosol | 4.2.3.3 | peg.176 | -
rxn00675: Propinol adenylate:CoA ligase (AMP-forming) | CoA + Propionyladenylate => AMP + Propionyl-CoA | cytosol | 6.2.1.1 | peg.2755 | -

Genes: peg.2755, peg.176